# Metabolic pathways - Streptomyces sp. CA-256286 (part 2 of 4)
KEGG pathway stcz01100
Organism: Streptomyces sp. CA-256286 (Prokaryotes > Bacteria > Actinomycetota > Streptomyces)
Projected from a reference pathway through KEGG orthologs, so not all of it need apply to this organism.
Only part of this genome's gene assignments is listed here.

Pantothenate biosynthesis, valine/L-aspartate => pantothenate (module M00119, partly present)
4) New starting compound: L-Aspartate <=> beta-Alanine. L-Aspartate <=> beta-Alanine + CO2 (R00489, EC 4.1.1.11, 4.1.1.15). Catalysed by aspartate 1-decarboxylase: JHY03_63530; glutamate decarboxylase: JHY03_30220.
5) (R)-Pantoate + beta-Alanine <=> Pantothenate. Reaction R02473.

Isoleucine biosynthesis, pyruvate => 2-oxobutanoate (module M00535, partly present)
1) Pyruvate <=> (R)-2-Methylmalate. Reaction R07399.
2) (R)-2-Methylmalate <=> 2-Methylmaleate. (R)-2-Methylmalate <=> 2-Methylmaleate + H2O (R03896, EC 4.2.1.35). Catalysed by 3-isopropylmalate/(R)-2-methylmalate dehydratase large subunit: leuC; 3-isopropylmalate/(R)-2-methylmalate dehydratase small subunit: leuD.
3) 2-Methylmaleate <=> D-erythro-3-Methylmalate. 2-Methylmaleate + H2O <=> D-erythro-3-Methylmalate (R03898, EC 4.2.1.35). Catalysed by 3-isopropylmalate/(R)-2-methylmalate dehydratase large subunit: leuC; 3-isopropylmalate/(R)-2-methylmalate dehydratase small subunit: leuD.
4) D-erythro-3-Methylmalate <=> 2-Oxobutanoate. 2-Oxobutanoate + CO2 + NADH + H+ <=> D-erythro-3-Methylmalate + NAD+ (R00994, EC 1.1.1.85). Catalysed by 3-isopropylmalate dehydrogenase: JHY03_51820.

Glycine cleavage system (module M00621, partly present)
1) Glycine + Lipoylprotein <=> [Protein]-S8-aminomethyldihydrolipoyllysine + CO2. Reaction R03425.
2) [Protein]-S8-aminomethyldihydrolipoyllysine + Tetrahydrofolate <=> Dihydrolipoylprotein + 5,10-Methylenetetrahydrofolate + Ammonia (R04125, EC 2.1.2.10). Catalysed by glycine cleavage system T protein (aminomethyltransferase): gcvT (JHY03_51270).
3) Dihydrolipoylprotein <=> Lipoylprotein. Dihydrolipoylprotein + NAD+ <=> Lipoylprotein + NADH + H+ (R03815, EC 1.8.1.4). Catalysed by dihydrolipoyl dehydrogenase: lpdA.
4) From the substrate of step 2: Glycine + Tetrahydrofolate <=> Ammonia + 5,10-Methylenetetrahydrofolate. Glycine + Tetrahydrofolate + NAD+ <=> 5,10-Methylenetetrahydrofolate + Ammonia + CO2 + NADH + H+ (R01221, EC 1.4.1.27). Catalysed by dihydrolipoyl dehydrogenase: lpdA; glycine cleavage system T protein (aminomethyltransferase): gcvT; glycine cleavage system H protein: gcvH (JHY03_51260).

Serine biosynthesis, glycerate-3P => serine (module M00020, partly present)
1) 3-Phospho-D-glycerate <=> 3-Phosphonooxypyruvate. Reaction R01513.
2) 3-Phosphonooxypyruvate <=> O-Phospho-L-serine. O-Phospho-L-serine + 2-Oxoglutarate <=> 3-Phosphonooxypyruvate + L-Glutamate (R04173, EC 2.6.1.52). Catalysed by phosphoserine aminotransferase: serC (JHY03_40380).
3) O-Phospho-L-serine <=> L-Serine. O-Phospho-L-serine + H2O <=> L-Serine + Orthophosphate (R00582, EC 3.1.3.3). Catalysed by phosphoserine phosphatase: serB (JHY03_12820).

Phenylalanine biosynthesis, chorismate => phenylpyruvate => phenylalanine (module M00024, partly present)
1) Chorismate <=> Prephenate (R01715, EC 5.4.99.5). Catalysed by chorismate mutase: aroH_1 (JHY03_12180), aroH_2 (JHY03_55450).
2) Prephenate <=> Phenylpyruvate. Prephenate <=> Phenylpyruvate + H2O + CO2 (R01373, EC 4.2.1.51). Catalysed by prephenate dehydratase: JHY03_34980.
3) Phenylpyruvate <=> L-Phenylalanine. Reaction R00694.

Proline biosynthesis, glutamate => proline (module M00015, partly present)
1) L-Glutamate <=> L-Glutamyl 5-phosphate. ATP + L-Glutamate <=> ADP + L-Glutamyl 5-phosphate (R00239, EC 2.7.2.11). Catalysed by glutamate 5-kinase: JHY03_21070.
2) L-Glutamyl 5-phosphate <=> L-Glutamate 5-semialdehyde. Reaction R03313.
3) L-Glutamate 5-semialdehyde <=> (S)-1-Pyrroline-5-carboxylate. L-Glutamate 5-semialdehyde <=> (S)-1-Pyrroline-5-carboxylate + H2O (R03314). Non-enzymatic.
4) (S)-1-Pyrroline-5-carboxylate <=> L-Proline. L-Proline + NADP+ <=> (S)-1-Pyrroline-5-carboxylate + NADPH + H+ (R01251, EC 1.5.1.2). Catalysed by pyrroline-5-carboxylate reductase: proC (JHY03_29560).

Dissimilatory nitrate reduction, nitrate => ammonia (module M00530, partly present)
1) Nitrate <=> Nitrite. Nitrite + Acceptor + H2O <=> Nitrate + Reduced acceptor (R00798, EC 1.7.99.-). Catalysed by assimilatory nitrate reductase electron transfer subunit: nasC_1 (JHY03_18140), JHY03_19760.
2) Nitrite <=> Ammonia. Ammonia + 3 NAD+ + 2 H2O <=> Nitrite + 3 NADH + 3 H+ (R00787, EC 1.7.1.15). Catalysed by nitrite reductase (NADH) large subunit: nasB_1 (JHY03_18130); nitrite reductase (NADH) small subunit: nirD (JHY03_19790).

Zeaxanthin biosynthesis, lycopene => beta-carotene => zeaxanthin (module M01045, partly present)
1) Lycopene <=> gamma-Carotene (R05341, EC 5.5.1.19). Catalysed by lycopene beta-cyclase: JHY03_67110.
2) gamma-Carotene <=> beta-Carotene (R03824, EC 5.5.1.19). Catalysed by lycopene beta-cyclase: JHY03_67110.
3) beta-Carotene => beta-Cryptoxanthin. Reaction R07558.
4) beta-Cryptoxanthin => Zeaxanthin. Reaction R07559.

Further reactions
- Acetyl-[acyl-carrier protein] + Malonyl-[acyl-carrier protein] <=> Acetoacetyl-[acp]. Acetyl-[acyl-carrier protein] + Malonyl-[acyl-carrier protein] <=> Acetoacetyl-[acp] + CO2 + Acyl-carrier protein (R04355, EC 2.3.1.179). Catalysed by 3-oxoacyl-[acyl-carrier-protein] synthase II: JHY03_59130, JHY03_59740.
- Acetoacetyl-[acp] <=> (3R)-3-Hydroxybutanoyl-[acyl-carrier protein]. (3R)-3-Hydroxybutanoyl-[acyl-carrier protein] + NADP+ <=> Acetoacetyl-[acp] + NADPH + H+ (R04533, EC 1.1.1.100). Catalysed by 3-oxoacyl-[acyl-carrier protein] reductase: JHY03_28800.
- Butyryl-[acp] + Malonyl-[acyl-carrier protein] <=> 3-Oxohexanoyl-[acp]. Butyryl-[acp] + Malonyl-[acyl-carrier protein] <=> 3-Oxohexanoyl-[acp] + CO2 + Acyl-carrier protein (R04952, EC 2.3.1.179). Catalysed by 3-oxoacyl-[acyl-carrier-protein] synthase II: JHY03_59130, JHY03_59740.
- 3-Oxohexanoyl-[acp] <=> (3R)-3-Hydroxyhexanoyl-[acyl-carrier protein]. (3R)-3-Hydroxyhexanoyl-[acyl-carrier protein] + NADP+ <=> 3-Oxohexanoyl-[acp] + NADPH + H+ (R04953, EC 1.1.1.100). Catalysed by 3-oxoacyl-[acyl-carrier protein] reductase: JHY03_28800.
- Hexanoyl-[acp] + Malonyl-[acyl-carrier protein] <=> 3-Oxooctanoyl-[acp]. Hexanoyl-[acp] + Malonyl-[acyl-carrier protein] <=> 3-Oxooctanoyl-[acp] + CO2 + Acyl-carrier protein (R04957, EC 2.3.1.179). Catalysed by 3-oxoacyl-[acyl-carrier-protein] synthase II: JHY03_59130, JHY03_59740.
- 3-Oxooctanoyl-[acp] <=> (3R)-3-Hydroxyoctanoyl-[acyl-carrier protein]. (3R)-3-Hydroxyoctanoyl-[acyl-carrier protein] + NADP+ <=> 3-Oxooctanoyl-[acp] + NADPH + H+ (R04536, EC 1.1.1.100). Catalysed by 3-oxoacyl-[acyl-carrier protein] reductase: JHY03_28800.
- Octanoyl-[acp] + Malonyl-[acyl-carrier protein] <=> 3-Oxodecanoyl-[acp]. Octanoyl-[acp] + Malonyl-[acyl-carrier protein] <=> 3-Oxodecanoyl-[acp] + CO2 + Acyl-carrier protein (R04960, EC 2.3.1.179). Catalysed by 3-oxoacyl-[acyl-carrier-protein] synthase II: JHY03_59130, JHY03_59740.
- 3-Oxodecanoyl-[acp] <=> (3R)-3-Hydroxydecanoyl-[acyl-carrier protein]. (3R)-3-Hydroxydecanoyl-[acyl-carrier protein] + NADP+ <=> 3-Oxodecanoyl-[acp] + NADPH (R04534, EC 1.1.1.100). Catalysed by 3-oxoacyl-[acyl-carrier protein] reductase: JHY03_28800.
- Decanoyl-[acp] + Malonyl-[acyl-carrier protein] <=> 3-Oxododecanoyl-[acp]. Decanoyl-[acp] + Malonyl-[acyl-carrier protein] <=> 3-Oxododecanoyl-[acp] + CO2 + Acyl-carrier protein (R04963, EC 2.3.1.179). Catalysed by 3-oxoacyl-[acyl-carrier-protein] synthase II: JHY03_59130, JHY03_59740.
- 3-Oxododecanoyl-[acp] <=> (3R)-3-Hydroxydodecanoyl-[acyl-carrier protein]. (3R)-3-Hydroxydodecanoyl-[acyl-carrier protein] + NADP+ <=> 3-Oxododecanoyl-[acp] + NADPH + H+ (R04964, EC 1.1.1.100). Catalysed by 3-oxoacyl-[acyl-carrier protein] reductase: JHY03_28800.
- Dodecanoyl-[acyl-carrier protein] + Malonyl-[acyl-carrier protein] <=> 3-Oxotetradecanoyl-[acp]. Dodecanoyl-[acyl-carrier protein] + Malonyl-[acyl-carrier protein] <=> 3-Oxotetradecanoyl-[acp] + CO2 + Acyl-carrier protein (R04726, EC 2.3.1.179). Catalysed by 3-oxoacyl-[acyl-carrier-protein] synthase II: JHY03_59130, JHY03_59740.
- 3-Oxotetradecanoyl-[acp] <=> (3R)-3-Hydroxytetradecanoyl-[acyl-carrier protein]. (3R)-3-Hydroxytetradecanoyl-[acyl-carrier protein] + NADP+ <=> 3-Oxotetradecanoyl-[acp] + NADPH + H+ (R04566, EC 1.1.1.100). Catalysed by 3-oxoacyl-[acyl-carrier protein] reductase: JHY03_28800.
- Tetradecanoyl-[acp] + Malonyl-[acyl-carrier protein] <=> 3-Oxohexadecanoyl-[acp]. Tetradecanoyl-[acp] + Malonyl-[acyl-carrier protein] <=> 3-Oxohexadecanoyl-[acp] + CO2 + Acyl-carrier protein (R04968, EC 2.3.1.179). Catalysed by 3-oxoacyl-[acyl-carrier-protein] synthase II: JHY03_59130, JHY03_59740.
- 3-Oxohexadecanoyl-[acp] <=> (3R)-3-Hydroxypalmitoyl-[acyl-carrier protein]. (3R)-3-Hydroxypalmitoyl-[acyl-carrier protein] + NADP+ <=> 3-Oxohexadecanoyl-[acp] + NADPH + H+ (R04543, EC 1.1.1.100). Catalysed by 3-oxoacyl-[acyl-carrier protein] reductase: JHY03_28800.
- Acetyl-CoA <=> Malonyl-CoA. ATP + Acetyl-CoA + HCO3- <=> ADP + Orthophosphate + Malonyl-CoA (R00742, EC 6.4.1.2). Catalysed by acetyl-CoA/propionyl-CoA/long-chain acyl-CoA carboxylase, biotin carboxylase, biotin carboxyl carrier protein: JHY03_45490.
- 3-Hydroxypropionyl-CoA <=> Propenoyl-CoA. 3-Hydroxypropionyl-CoA <=> Propenoyl-CoA + H2O (R03045, EC 4.2.1.17). Catalysed by enoyl-CoA hydratase: JHY03_50660, JHY03_59450; 3-hydroxyacyl-CoA dehydrogenase / enoyl-CoA hydratase / 3-hydroxybutyryl-CoA epimerase: JHY03_61940.
- Propanoyl-CoA <=> (S)-Methylmalonyl-CoA. ATP + Propanoyl-CoA + HCO3- <=> ADP + Orthophosphate + (S)-Methylmalonyl-CoA (R01859, EC 6.4.1.3). Catalysed by acetyl-CoA/propionyl-CoA/long-chain acyl-CoA carboxylase, biotin carboxylase, biotin carboxyl carrier protein: JHY03_45490.
- Malonyl-CoA <=> 3,5,7,9,11,13,15-Heptaoxo-hexadecanoyl-[acp]. 8 Malonyl-CoA + Acyl-carrier protein <=> 3,5,7,9,11,13,15-Heptaoxo-hexadecanoyl-[acp] + 8 CO2 + 8 CoA (R09258, EC 2.3.1.-). Catalysed by minimal PKS acyl carrier protein: JHY03_38000.
- 3,5,7,9,11,13,15-Heptaoxo-hexadecanoyl-[acp] <=> 7,9,12-Octaketide intermediate 1 (R09259). Catalysed by minimal PKS acyl carrier protein: JHY03_38000.
- 7,9,12-Octaketide intermediate 1 <=> 7,9,12-Octaketide intermediate 2. 7,9,12-Octaketide intermediate 1 + NADPH + H+ <=> 7,9,12-Octaketide intermediate 2 + NADP+ (R09262, EC 1.1.1.-). Catalysed by ketoreductase: JHY03_38010.
- Malonamoyl-[acyl-carrier protein] + Malonyl-CoA <=> 18-Carbamoyl-3,5,7,9,11,13,15,17-octaoxooctadecanoyl-[acp]. Malonamoyl-[acyl-carrier protein] + 8 Malonyl-CoA <=> 18-Carbamoyl-3,5,7,9,11,13,15,17-octaoxooctadecanoyl-[acp] + 8 CO2 + 8 CoA (R11516, EC 2.3.1.260). Catalysed by minimal PKS acyl carrier protein: JHY03_38000.
- 18-Carbamoyl-3,5,7,9,11,13,15,17-octaoxooctadecanoyl-[acp] <=> C-9 Reduced nonaketamide. 18-Carbamoyl-3,5,7,9,11,13,15,17-octaoxooctadecanoyl-[acp] + NADPH + H+ <=> C-9 Reduced nonaketamide + NADP+ (R06642, EC 1.1.1.-). Catalysed by ketoreductase: JHY03_38010.
- Malonyl-CoA <=> 3,5,7,9,11,13,15,17,19-Nonaoxo-eicosanoyl-[acp]. 10 Malonyl-CoA + Acyl-carrier protein <=> 3,5,7,9,11,13,15,17,19-Nonaoxo-eicosanoyl-[acp] + 10 CO2 + 10 CoA (R06643, EC 2.3.1.235, 2.3.1.-). Catalysed by minimal PKS acyl carrier protein: JHY03_38000.
- 7,9,12-Decaketide intermediate 1 <=> 7,9,12-Decaketide intermediate 2. 7,9,12-Decaketide intermediate 1 + NADPH + H+ <=> 7,9,12-Decaketide intermediate 2 + NADP+ (R09263, EC 1.1.1.-). Catalysed by ketoreductase: JHY03_38010.
- 2-Hydroxymuconate <=> gamma-Oxalocrotonate (R03966, EC 5.3.2.6). Catalysed by 4-oxalocrotonate tautomerase: pptA (JHY03_24170).
- 2-Hydroxy-5-methyl-cis,cis-muconate <=> 2-Oxo-5-methyl-cis-muconate (R05389, EC 5.3.2.6). Catalysed by 4-oxalocrotonate tautomerase: pptA.
- OPC8-CoA <=> trans-2-Enoyl-OPC8-CoA. OPC8-CoA + FAD <=> trans-2-Enoyl-OPC8-CoA + FADH2 (R07888, EC 1.3.3.6). Catalysed by acyl-CoA oxidase: JHY03_06080.
- OPC6-CoA <=> trans-2-Enoyl-OPC6-CoA. OPC6-CoA + FAD <=> trans-2-Enoyl-OPC6-CoA + FADH2 (R07892, EC 1.3.3.6). Catalysed by acyl-CoA oxidase: JHY03_06080.
- OPC4-CoA <=> trans-2-Enoyl-OPC4-CoA. OPC4-CoA + FAD <=> trans-2-Enoyl-OPC4-CoA + FADH2 (R07896, EC 1.3.3.6). Catalysed by acyl-CoA oxidase: JHY03_06080.
- Pyruvate <=> Phosphoenolpyruvate. ATP + Pyruvate + Orthophosphate <=> AMP + Phosphoenolpyruvate + Diphosphate (R00206, EC 2.7.9.1). Catalysed by pyruvate, orthophosphate dikinase: JHY03_19830.
- 2-Oxoglutarate <=> L-Glutamate. L-Glutamate + NADP+ + H2O <=> 2-Oxoglutarate + Ammonia + NADPH + H+ (R00248, EC 1.4.1.13). Catalysed by glutamate synthase (NADPH) large chain: JHY03_15000; glutamate synthase (NADPH) small chain: gltD (JHY03_14990).
- 3-Phospho-D-glycerate <=> 3-Phospho-D-glyceroyl phosphate. ATP + 3-Phospho-D-glycerate <=> ADP + 3-Phospho-D-glyceroyl phosphate (R01512, EC 2.7.2.3). Catalysed by phosphoglycerate kinase: pgk (JHY03_14060).
- D-Fructose 1,6-bisphosphate <=> D-Fructose 6-phosphate. D-Fructose 1,6-bisphosphate + H2O <=> D-Fructose 6-phosphate + Orthophosphate (R00762, EC 3.1.3.11). Catalysed by fructose-1,6-bisphosphatase II: glpX (JHY03_46660).
- D-Erythrose 4-phosphate + D-Fructose 6-phosphate <=> Sedoheptulose 7-phosphate + D-Glyceraldehyde 3-phosphate. Sedoheptulose 7-phosphate + D-Glyceraldehyde 3-phosphate <=> D-Erythrose 4-phosphate + D-Fructose 6-phosphate (R08575, EC 2.2.1.2). Catalysed by transaldolase: tal (JHY03_13940).
- D-Ribose 5-phosphate <=> D-Ribulose 5-phosphate (R01056, EC 5.3.1.6). Catalysed by ribose 5-phosphate isomerase B: JHY03_21580.
- S-Methyl-5-thio-D-ribose 1-phosphate <=> S-Methyl-5-thio-D-ribulose 1-phosphate (R04420, EC 5.3.1.23). Catalysed by methylthioribose-1-phosphate isomerase: mtnA (JHY03_25500).
- Uroporphyrinogen III <=> Precorrin 2. 2 S-Adenosyl-L-methionine + Uroporphyrinogen III <=> 2 S-Adenosyl-L-homocysteine + Precorrin 2 (R03194, EC 2.1.1.107). Catalysed by uroporphyrin-III C-methyltransferase / precorrin-2 dehydrogenase / sirohydrochlorin ferrochelatase: cobA (JHY03_09840).
- Precorrin 2 <=> Sirohydrochlorin. Precorrin 2 + NAD+ <=> Sirohydrochlorin + NADH + H+ (R03947, EC 1.3.1.76). Catalysed by uroporphyrin-III C-methyltransferase / precorrin-2 dehydrogenase / sirohydrochlorin ferrochelatase: cobA.
- Cobalt-sirohydrochlorin <=> Cobalt-factor III. Cobalt-sirohydrochlorin + S-Adenosyl-L-methionine <=> Cobalt-factor III + S-Adenosyl-L-homocysteine (R05808, EC 2.1.1.151). Catalysed by precorrin-2 C20-methyltransferase / precorrin-3B C17-methyltransferase: JHY03_36130.
- Cobalt-precorrin 4 <=> Cobalt-precorrin 5A. Cobalt-precorrin 4 + S-Adenosyl-L-methionine <=> Cobalt-precorrin 5A + S-Adenosyl-L-homocysteine (R05810, EC 2.1.1.271). Catalysed by precorrin-4/cobalt-precorrin-4 C11-methyltransferase: cobM (JHY03_36020).
- 5'-Phosphoribosyl-N-formylglycinamide <=> 2-(Formamido)-N1-(5'-phosphoribosyl)acetamidine. ATP + 5'-Phosphoribosyl-N-formylglycinamide + L-Glutamine + H2O <=> ADP + Orthophosphate + 2-(Formamido)-N1-(5'-phosphoribosyl)acetamidine + L-Glutamate (R04463, EC 6.3.5.3). Catalysed by phosphoribosylformylglycinamidine synthase subunit PurQ / glutaminase: JHY03_36420.
- 1-(5'-Phosphoribosyl)-5-amino-4-imidazolecarboxamide <=> 1-(5'-Phosphoribosyl)-5-formamido-4-imidazolecarboxamide. 10-Formyltetrahydrofolate + 1-(5'-Phosphoribosyl)-5-amino-4-imidazolecarboxamide <=> Tetrahydrofolate + 1-(5'-Phosphoribosyl)-5-formamido-4-imidazolecarboxamide (R04560, EC 2.1.2.3). Catalysed by phosphoribosylaminoimidazolecarboxamide formyltransferase / IMP cyclohydrolase: purH (JHY03_44340).
- 1-(5'-Phosphoribosyl)-5-formamido-4-imidazolecarboxamide <=> IMP. IMP + H2O <=> 1-(5'-Phosphoribosyl)-5-formamido-4-imidazolecarboxamide (R01127, EC 3.5.4.10). Catalysed by phosphoribosylaminoimidazolecarboxamide formyltransferase / IMP cyclohydrolase: purH.
- Isopentenyl diphosphate <=> Dimethylallyl diphosphate (R01123, EC 5.3.3.2). Catalysed by isopentenyl-diphosphate Delta-isomerase: JHY03_62090.
- Calicheamicinone <=> Calicheamicin T0. dTDP-4-hydroxyamino-4,6-dideoxy-alpha-D-glucose + Calicheamicinone <=> dTDP + Calicheamicin T0 (R11417, EC 2.4.1.-). Catalysed by calicheamicinone 4-hydroxyamino-4,6-dideoxy-alpha-D-glucosyltransferase: JHY03_07270.
- 4-Deoxy-4-thio-alpha-D-digitoxosyl-calicheamicin T0 + 5-Iodo-2,3-dimethoxyorsellinate-[acp] <=> Calicheamicin PsAg. 4-Deoxy-4-thio-alpha-D-digitoxosyl-calicheamicin T0 + 5-Iodo-2,3-dimethoxyorsellinate-[acp] <=> Calicheamicin PsAg + Acyl-carrier protein (R11419). Catalysed by acyltransferase: JHY03_19300.
- Pyruvate <=> (S)-2-Acetolactate. (S)-2-Acetolactate + CO2 <=> 2 Pyruvate (R00226, EC 2.2.1.6). Catalysed by acetolactate synthase I/III small subunit: JHY03_51660.
- 2-Oxobutanoate <=> (S)-2-Aceto-2-hydroxybutanoate. Pyruvate + 2-Oxobutanoate <=> (S)-2-Aceto-2-hydroxybutanoate + CO2 (R08648, EC 2.2.1.6). Catalysed by acetolactate synthase I/III small subunit: JHY03_51660.
- (S)-3-Methyl-2-oxopentanoic acid <=> L-Isoleucine. L-Isoleucine + 2-Oxoglutarate <=> (S)-3-Methyl-2-oxopentanoic acid + L-Glutamate (R02199, EC 2.6.1.42). Catalysed by branched-chain amino acid aminotransferase: JHY03_09720.
- Phosphoenolpyruvate <=> Pyruvate. ATP + Pyruvate <=> ADP + Phosphoenolpyruvate (R00200, EC 2.7.1.40). Catalysed by pyruvate kinase: pyk_1 (JHY03_14630), pyk_2 (JHY03_50370).
- CTP + D-Ribitol 5-phosphate <=> CDP-ribitol. CTP + D-Ribitol 5-phosphate <=> Diphosphate + CDP-ribitol (R02921, EC 2.7.7.40). Catalysed by ribitol-5-phosphate 2-dehydrogenase (NADP+) / D-ribitol-5-phosphate cytidylyltransferase: JHY03_21110.
- 5-Aminopentanoate <=> 5-Oxopentanoate. 5-Aminopentanoate + 2-Oxoglutarate <=> 5-Oxopentanoate + L-Glutamate (R02274, EC 2.6.1.48). Catalysed by 4-aminobutyrate aminotransferase / (S)-3-amino-2-methylpropionate transaminase / 5-aminovalerate transaminase: gabT.
- 5-Oxopentanoate <=> Glutarate. 5-Oxopentanoate + NAD+ + H2O <=> Glutarate + NADH + H+ (R02401, EC 1.2.1.20). Catalysed by succinate-semialdehyde dehydrogenase / glutarate-semialdehyde dehydrogenase: gabD2.
- Precorrin 2 <=> Precorrin 3A. S-Adenosyl-L-methionine + Precorrin 2 <=> S-Adenosyl-L-homocysteine + Precorrin 3A + H+ (R03948, EC 2.1.1.130). Catalysed by precorrin-2 C20-methyltransferase / precorrin-3B C17-methyltransferase: JHY03_36130.
- Precorrin 3B <=> Precorrin 4. S-Adenosyl-L-methionine + Precorrin 3B <=> S-Adenosyl-L-homocysteine + Precorrin 4 (R05180, EC 2.1.1.131). Catalysed by precorrin-2 C20-methyltransferase / precorrin-3B C17-methyltransferase: JHY03_36130.
- Precorrin 4 <=> Precorrin 5. S-Adenosyl-L-methionine + Precorrin 4 <=> S-Adenosyl-L-homocysteine + Precorrin 5 (R05181, EC 2.1.1.133). Catalysed by precorrin-4/cobalt-precorrin-4 C11-methyltransferase: cobM.
- D-Glycerate <=> 2-Phospho-D-glycerate. D-Glycerate + ATP <=> 2-Phospho-D-glycerate + ADP (R08572, EC 2.7.1.165). Catalysed by glycerate 2-kinase: JHY03_51050, JHY03_59950.
- Protoporphyrinogen IX <=> Protoporphyrin. Protoporphyrinogen IX + 3 Oxygen <=> Protoporphyrin + 3 Hydrogen peroxide (R03222, EC 1.3.3.4). Catalysed by protoporphyrinogen/coproporphyrinogen III oxidase: hemG (JHY03_56840).
- Glycolate + Oxygen <=> Glyoxylate + Hydrogen peroxide (R00475, EC 1.1.3.15). Catalysed by glycolate dehydrogenase FAD-linked subunit: JHY03_24570.
- Malonyl-[acp] methyl ester <=> 3-Ketoglutaryl-[acp] methyl ester. Malonyl-[acp] methyl ester + Malonyl-[acyl-carrier protein] <=> 3-Ketoglutaryl-[acp] methyl ester + CO2 + Acyl-carrier protein (R10115, EC 2.3.1.179). Catalysed by 3-oxoacyl-[acyl-carrier-protein] synthase II: JHY03_59130, JHY03_59740.
- 3-Ketoglutaryl-[acp] methyl ester <=> 3-Hydroxyglutaryl-[acp] methyl ester. 3-Ketoglutaryl-[acp] methyl ester + NADPH + H+ <=> 3-Hydroxyglutaryl-[acp] methyl ester + NADP+ (R10116, EC 1.1.1.100). Catalysed by 3-oxoacyl-[acyl-carrier protein] reductase: JHY03_28800.
- Glutaryl-[acp] methyl ester <=> 3-Ketopimeloyl-[acp] methyl ester. Glutaryl-[acp] methyl ester + Malonyl-[acyl-carrier protein] <=> 3-Ketopimeloyl-[acp] methyl ester + CO2 + Acyl-carrier protein (R10119, EC 2.3.1.179). Catalysed by 3-oxoacyl-[acyl-carrier-protein] synthase II: JHY03_59130, JHY03_59740.
- 3-Ketopimeloyl-[acp] methyl ester <=> 3-Hydroxypimeloyl-[acp] methyl ester. 3-Ketopimeloyl-[acp] methyl ester + NADPH + H+ <=> 3-Hydroxypimeloyl-[acp] methyl ester + NADP+ (R10120, EC 1.1.1.100). Catalysed by 3-oxoacyl-[acyl-carrier protein] reductase: JHY03_28800.
- L-Proline <=> L-Prolyl-[pcp]. L-Proline + Peptidyl-carrier protein + ATP <=> L-Prolyl-[pcp] + AMP + Diphosphate (R06746, EC 6.2.1.53). Catalysed by L-proline---[L-prolyl-carrier protein] ligase: JHY03_19280.
- GTP <=> 2,5-Diamino-6-(5-phospho-D-ribosylamino)pyrimidin-4(3H)-one. GTP + 4 H2O <=> Formate + 2,5-Diamino-6-(5-phospho-D-ribosylamino)pyrimidin-4(3H)-one + 2 Orthophosphate (R00425, EC 3.5.4.25). Catalysed by GTP cyclohydrolase II: ribA (JHY03_20390).
- 2,5-Diamino-6-(5-phospho-D-ribosylamino)pyrimidin-4(3H)-one <=> 5-Amino-6-(5'-phosphoribosylamino)uracil. 2,5-Diamino-6-(5-phospho-D-ribosylamino)pyrimidin-4(3H)-one + H2O <=> 5-Amino-6-(5'-phosphoribosylamino)uracil + Ammonia (R03459, EC 3.5.4.26). Catalysed by diaminohydroxyphosphoribosylaminopyrimidine deaminase / 5-amino-6-(5-phosphoribosylamino)uracil reductase: ribD (JHY03_08830).
- 5-Amino-6-(5'-phosphoribosylamino)uracil <=> 5-Amino-6-(5'-phospho-D-ribitylamino)uracil. 5-Amino-6-(5'-phospho-D-ribitylamino)uracil + NADP+ <=> 5-Amino-6-(5'-phosphoribosylamino)uracil + NADPH + H+ (R03458, EC 1.1.1.193). Catalysed by diaminohydroxyphosphoribosylaminopyrimidine deaminase / 5-amino-6-(5-phosphoribosylamino)uracil reductase: ribD.
- 1-Deoxy-D-xylulose 5-phosphate + Iminoglycine + Thiocarboxy-[sulfur-carrier protein] <=> 2-[(2R,5Z)-2-Carboxy-4-methylthiazol-5(2H)-ylidene]ethyl phosphate. 1-Deoxy-D-xylulose 5-phosphate + Iminoglycine + Thiocarboxy-[sulfur-carrier protein] <=> 2-[(2R,5Z)-2-Carboxy-4-methylthiazol-5(2H)-ylidene]ethyl phosphate + Sulfur-carrier protein + 2 H2O (R10247, EC 2.8.1.10). Catalysed by thiazole synthase: JHY03_15910.
- 4-Hydroxybenzoate + all-trans-Polyprenyl diphosphate <=> 4-Hydroxy-3-polyprenylbenzoate. all-trans-Polyprenyl diphosphate + 4-Hydroxybenzoate <=> 4-Hydroxy-3-polyprenylbenzoate + Diphosphate (R05000, EC 2.5.1.39). Catalysed by 4-hydroxybenzoate polyprenyltransferase: ubiA (JHY03_29000).
- L-Aspartate 4-semialdehyde <=> (2S,4S)-4-Hydroxy-2,3,4,5-tetrahydrodipicolinate. L-Aspartate 4-semialdehyde + Pyruvate <=> (2S,4S)-4-Hydroxy-2,3,4,5-tetrahydrodipicolinate + H2O (R10147, EC 4.3.3.7). Catalysed by 4-hydroxy-tetrahydrodipicolinate synthase: dapA_1 (JHY03_13730), JHY03_28660, dapA_2 (JHY03_53840).
- meso-2,6-Diaminoheptanedioate <=> L-Lysine. meso-2,6-Diaminoheptanedioate <=> L-Lysine + CO2 (R00451, EC 4.1.1.20). Catalysed by diaminopimelate decarboxylase: lysA_1 (JHY03_00450), lysA_2 (JHY03_04790), lysA_3 (JHY03_49660), JHY03_63610, lysA_4 (JHY03_70260).
- D-Xylulose <=> D-Xylulose 5-phosphate. ATP + D-Xylulose <=> ADP + D-Xylulose 5-phosphate (R01639, EC 2.7.1.17). Catalysed by xylulokinase: xylB (JHY03_61110).
- 2,3,4,5-Tetrahydrodipicolinate <=> N-Succinyl-2-L-amino-6-oxoheptanedioate. Succinyl-CoA + 2,3,4,5-Tetrahydrodipicolinate + H2O <=> CoA + N-Succinyl-2-L-amino-6-oxoheptanedioate (R04365, EC 2.3.1.117). Catalysed by 2,3,4,5-tetrahydropyridine-2,6-dicarboxylate N-succinyltransferase: dapD (JHY03_13740).
- N-Succinyl-2-L-amino-6-oxoheptanedioate <=> N-Succinyl-LL-2,6-diaminoheptanedioate. N-Succinyl-LL-2,6-diaminoheptanedioate + 2-Oxoglutarate <=> N-Succinyl-2-L-amino-6-oxoheptanedioate + L-Glutamate (R04475, EC 2.6.1.17). Catalysed by N-succinyldiaminopimelate aminotransferase: JHY03_31710.
- L-Homoserine <=> O-Phospho-L-homoserine. ATP + L-Homoserine <=> ADP + O-Phospho-L-homoserine (R01771, EC 2.7.1.39). Catalysed by homoserine kinase: JHY03_49690.
- L-Homocysteine <=> L-Methionine. 5-Methyltetrahydrofolate + L-Homocysteine <=> Tetrahydrofolate + L-Methionine (R00946, EC 2.1.1.13). Catalysed by 5-methyltetrahydrofolate--homocysteine methyltransferase: metH (JHY03_10910).
- Cob(II)yrinate a,c diamide <=> Adenosyl cobyrinate a,c diamide. 2 ATP + 2 Cob(II)yrinate a,c diamide + [Reduced NADPH---hemoprotein reductase] <=> 2 Triphosphate + 2 Adenosyl cobyrinate a,c diamide + [Oxidized NADPH---hemoprotein reductase] (R12184, EC 2.5.1.17). Catalysed by cob(I)alamin adenosyltransferase: cobO (JHY03_13290).
- Dimethylbenzimidazole <=> N1-(5-Phospho-alpha-D-ribosyl)-5,6-dimethylbenzimidazole. Nicotinate D-ribonucleotide + Dimethylbenzimidazole <=> Nicotinate + N1-(5-Phospho-alpha-D-ribosyl)-5,6-dimethylbenzimidazole + H+ (R04148, EC 2.4.2.21). Catalysed by nicotinate-nucleotide--dimethylbenzimidazole phosphoribosyltransferase: cobT_1 (JHY03_09860), cobT_2 (JHY03_16510).
- Phenylacetic acid <=> Phenylacetyl-CoA. ATP + Phenylacetic acid + CoA <=> AMP + Diphosphate + Phenylacetyl-CoA (R02539, EC 6.2.1.30). Catalysed by phenylacetate-CoA ligase: paaF (JHY03_01830).
- Phenylacetyl-CoA <=> 2-(1,2-Epoxy-1,2-dihydrophenyl)acetyl-CoA. Phenylacetyl-CoA + Oxygen + NADPH + H+ <=> 2-(1,2-Epoxy-1,2-dihydrophenyl)acetyl-CoA + H2O + NADP+ (R09838, EC 1.14.13.149). Catalysed by ring-1,2-phenylacetyl-CoA epoxidase subunit PaaC: paaI (JHY03_33790); ring-1,2-phenylacetyl-CoA epoxidase subunit PaaD: paaJ (JHY03_33800).
- 5-Carboxy-2-pentenoyl-CoA <=> (3S)-3-Hydroxyadipyl-CoA. 5-Carboxy-2-pentenoyl-CoA + H2O <=> (3S)-3-Hydroxyadipyl-CoA (R06942, EC 4.2.1.17). Catalysed by enoyl-CoA hydratase: JHY03_50660, JHY03_59450; 3-hydroxyacyl-CoA dehydrogenase / enoyl-CoA hydratase / 3-hydroxybutyryl-CoA epimerase: JHY03_61940.
- (3S)-3-Hydroxyadipyl-CoA <=> 3-Oxoadipyl-CoA. (3S)-3-Hydroxyadipyl-CoA + NAD+ <=> 3-Oxoadipyl-CoA + NADH + H+ (R06941, EC 1.1.1.35). Catalysed by 3-hydroxyacyl-CoA dehydrogenase / enoyl-CoA hydratase / 3-hydroxybutyryl-CoA epimerase: JHY03_61940.
- Coproporphyrinogen III <=> Coproporphyrin III. Coproporphyrinogen III + 3 Oxygen <=> Coproporphyrin III + 3 Hydrogen peroxide (R04178, EC 1.3.3.15). Catalysed by protoporphyrinogen/coproporphyrinogen III oxidase: hemG.
- 3-Hydroxy-L-kynurenine <=> 3-Hydroxyanthranilate. 3-Hydroxy-L-kynurenine + H2O <=> 3-Hydroxyanthranilate + L-Alanine (R02668, EC 3.7.1.3). Catalysed by kynureninase: kynU (JHY03_31580).
- Nicotinate D-ribonucleotide <=> Deamino-NAD+. ATP + Nicotinate D-ribonucleotide <=> Diphosphate + Deamino-NAD+ (R03005, EC 2.7.7.1). Catalysed by HTH-type transcriptional regulator, transcriptional repressor of NAD biosynthesis genes: JHY03_12260.
- Glycine <=> Iminoglycine. Glycine + Oxygen <=> Iminoglycine + Hydrogen peroxide (R07463, EC 1.4.3.19). Catalysed by glycine oxidase: thiO (JHY03_15890).
- (Z)-But-2-ene-1,2,3-tricarboxylate <=> (2S,3R)-3-Hydroxybutane-1,2,3-tricarboxylate. (2S,3R)-3-Hydroxybutane-1,2,3-tricarboxylate <=> (Z)-But-2-ene-1,2,3-tricarboxylate + H2O (R04425, EC 4.2.1.99). Catalysed by aconitate hydratase A / 2-methylisocitrate dehydratase: acnA.
- (2S,3R)-3-Hydroxybutane-1,2,3-tricarboxylate <=> Succinate. (2S,3R)-3-Hydroxybutane-1,2,3-tricarboxylate <=> Pyruvate + Succinate (R00409, EC 4.1.3.30). Catalysed by methylisocitrate lyase: prpB (JHY03_59420).
- L-Leucine <=> 4-Methyl-2-oxopentanoate. L-Leucine + 2-Oxoglutarate <=> 4-Methyl-2-oxopentanoate + L-Glutamate (R01090, EC 2.6.1.42). Catalysed by branched-chain amino acid aminotransferase: JHY03_09720.
- 4-Methyl-2-oxopentanoate + Thiamin diphosphate <=> 3-Methyl-1-hydroxybutyl-ThPP + CO2 (R07601, EC 1.2.4.4). Catalysed by 2-oxoisovalerate dehydrogenase E1 component subunit alpha: pdhA_1 (JHY03_33530), pdhA_2 (JHY03_33700); 2-oxoisovalerate dehydrogenase E1 component subunit beta: JHY03_33520.
- 3-Methyl-1-hydroxybutyl-ThPP + Enzyme N6-(lipoyl)lysine <=> [Dihydrolipoyllysine-residue (2-methylpropanoyl)transferase] S-(3-methylbutanoyl)dihydrolipoyllysine + Thiamin diphosphate (R07602, EC 1.2.4.4). Catalysed by 2-oxoisovalerate dehydrogenase E1 component subunit alpha: pdhA_1, pdhA_2; 2-oxoisovalerate dehydrogenase E1 component subunit beta: JHY03_33520.
- [Dihydrolipoyllysine-residue (2-methylpropanoyl)transferase] S-(3-methylbutanoyl)dihydrolipoyllysine <=> 3-Methylbutanoyl-CoA + Enzyme N6-(dihydrolipoyl)lysine. 3-Methylbutanoyl-CoA + Enzyme N6-(dihydrolipoyl)lysine <=> CoA + [Dihydrolipoyllysine-residue (2-methylpropanoyl)transferase] S-(3-methylbutanoyl)dihydrolipoyllysine (R04097, EC 2.3.1.168). Catalysed by 2-oxoisovalerate dehydrogenase E2 component (dihydrolipoyl transacylase): JHY03_33510.
- D-Mannose 1-phosphate <=> GDP-mannose. GTP + D-Mannose 1-phosphate <=> Diphosphate + GDP-mannose (R00885, EC 2.7.7.13). Catalysed by mannose-1-phosphate guanylyltransferase: JHY03_25770.
- (6Z,9Z,12Z,15Z,18Z,21Z)-Tetracosahexaenoyl-CoA => (2E,6Z,9Z,12Z,15Z,18Z,21Z)-Tetracosaheptaenoyl-CoA. (6Z,9Z,12Z,15Z,18Z,21Z)-Tetracosahexaenoyl-CoA + Oxygen <=> (2E,6Z,9Z,12Z,15Z,18Z,21Z)-Tetracosaheptaenoyl-CoA + Hydrogen peroxide (R07934, EC 1.3.3.6). Catalysed by acyl-CoA oxidase: JHY03_06080.
- (6Z,9Z,12Z,15Z,18Z)-Tetracosapentaenoyl-CoA => (2E,6Z,9Z,12Z,15Z,18Z)-Tetracosahexaenoyl-CoA. (6Z,9Z,12Z,15Z,18Z)-Tetracosapentaenoyl-CoA + Oxygen <=> (2E,6Z,9Z,12Z,15Z,18Z)-Tetracosahexaenoyl-CoA + Hydrogen peroxide (R07950, EC 1.3.3.6). Catalysed by acyl-CoA oxidase: JHY03_06080.
